One subsystem of Lactobacillus mucosae DSM 13345 (Tjmoutinho/Lactobacillus), a genome-scale metabolic model of Limosilactobacillus mucosae DSM 13345: 11 reactions and 19 genes.
The model file names no subsystems; reactions are grouped by the subsystem or pathway that their identifiers have in BiGG, VMH, KEGG or MetaCyc, so a group may be only a fragment of its pathway.

1. ATP:D-ribulose 5-phosphotransferase, EC 2.7.1.16, 2.7.1.47
   ATP + D-Ribulose <-> ADP + H+ + D-Ribulose5-phosphate  (cytosol)
   Genes: 1423771_._3_._peg_._1174 or 1423771_._3_._peg_._2018

2. D-xylose aldose-ketose-isomerase, EC 5.3.1.5
   Xylose <-> D-Lyxulose  (cytosol)
   Genes: 1423771_._3_._peg_._178 or 1423771_._3_._peg_._1170

3. ATP:D-xylulose 5-phosphotransferase, EC 2.7.1.17
   ATP + D-Lyxulose <-> ADP + H+ + D-Xylulose5-phosphate  (cytosol)
   Genes: 1423771_._3_._peg_._1216 or 1423771_._3_._peg_._179

4. L-ribulose-5-phosphate 4-epimerase, EC 5.1.3.4
   L-ribulose-5-phosphate <-> D-Xylulose5-phosphate  (cytosol)
   Genes: 1423771_._3_._peg_._1173 or 1423771_._3_._peg_._1209 or 1423771_._3_._peg_._1218

5. UTP:alpha-D-glucose-1-phosphate uridylyltransferase, EC 2.7.7.9
   UTP + Glucose-1-phosphate <-> PPi + UDP-glucose  (cytosol)
   Genes: 1423771_._3_._peg_._107

6. 2-Dehydro-3-deoxy-D-gluconate:NAD+ 5-oxidoreductase, EC 1.1.1.125, 1.1.1.127
   NAD + 2-keto-3-deoxygluconate <-> NADH + H+ + 2,5-Diketo-3-deoxy-D-gluconate  (cytosol)
   Genes: 1423771_._3_._peg_._1633 or 1423771_._3_._peg_._1633

7. L-Arabitol:NADP+ 1-oxidoreductase, EC 1.1.1.21
   NADP + L-Lyxitol <-> NADPH + H+ + L-Arabinose  (cytosol)
   Genes: 1423771_._3_._peg_._1165 or 1423771_._3_._peg_._1206 or 1423771_._3_._peg_._2117 or 1423771_._3_._peg_._811

8. L-Arabinose aldose-ketose-isomerase, EC 5.3.1.4
   L-Arabinose <-> L-Ribulose  (cytosol)
   Genes: 1423771_._3_._peg_._1171 or 1423771_._3_._peg_._719

9. ATP:L-ribulose 5-phosphotransferase, EC 2.7.1.16
   ATP + L-Ribulose <-> ADP + H+ + L-ribulose-5-phosphate  (cytosol)
   Genes: 1423771_._3_._peg_._1174

10. L-ribulose-5-phosphate 3-epimerase, EC 5.-.-.-, 5.1.3.1, 5.1.3.22
   L-ribulose-5-phosphate <-> L-Xylulose 5-phosphate  (cytosol)
   Genes: 1423771_._3_._peg_._884

11. L-xylulose 1-phosphate glycolaldehyde-lyase (glycerone-phosphate-forming), EC 4.1.2.19
   L-Xylulose 1-phosphate <-> Glycerone-phosphate + Glycolaldehyde  (cytosol)
   Genes: 1423771_._3_._peg_._1194

Subsystem: Pentose and glucuronate interconversions